Pathway: Pentose and glucuronate interconversions - Sphingomonas sp. So64.6b
KEGG pathway spso00040
Organism: Sphingomonas sp. So64.6b (Prokaryotes > Bacteria > Alphaproteobacteria > Sphingomonas)
The steps and any description are KEGG's general ones. This genome's genes are matched to them by orthology.
Only part of this genome's gene assignments is listed here.
Class: Metabolism > Carbohydrate metabolism

Reactions
- D-Glucose 1-phosphate => UDP-glucose. UTP + D-Glucose 1-phosphate <=> Diphosphate + UDP-glucose (R00289, EC 2.7.7.9). Catalysed by UTP--glucose-1-phosphate uridylyltransferase: galU (G4G27_10850).
- L-Xylulose <=> L-Lyxose (R01906, EC 5.3.1.-). Catalysed by L-rhamnose isomerase / sugar isomerase: G4G27_20775.
- D-Xylonolactone <=> D-Xylonate. D-Xylonolactone + H2O <=> D-Xylonate (R02427, EC 3.1.1.110). Catalysed by xylono-1,5-lactonase: G4G27_11135.
- 2-Dehydro-3-deoxy-D-gluconate <=> (4S)-4,6-Dihydroxy-2,5-dioxohexanoate. 2-Dehydro-3-deoxy-D-gluconate + NAD+ <=> (4S)-4,6-Dihydroxy-2,5-dioxohexanoate + NADH + H+ (R01542, EC 1.1.1.127). Catalysed by 2-dehydro-3-deoxy-D-gluconate 5-dehydrogenase: kduD (G4G27_01230).
